Alanine and Aspartate Metabolism in an organism or community that the file does not name
Subsystem of MYb535 (Mvgnu/glyclact), a genome-scale metabolic model of an organism or community that the file does not name. It holds 9 reactions and 13 genes.
The model file names no subsystems; reactions are grouped by the subsystem or pathway that their identifiers have in BiGG, VMH, KEGG or MetaCyc, so a group may be only a fragment of its pathway.

- L-Alanine <-> D-Alanine in the cytosol. Alanine racemase (EC 5.1.1.1), encoded by OHGILKNJ_02228 or OHGILKNJ_03932.
- D-Alanine + FAD + H2O -> FADH2 + Ammonium + Pyruvate in the cytosol. D-Amino acid dehydrogenase (EC 1.4.99.1), encoded by OHGILKNJ_03933.
- 2-Oxoglutarate + L-Alanine <-> L-Glutamate + Pyruvate in the cytosol. L-alanine transaminase (EC 2.6.1.2), encoded by OHGILKNJ_00682 or OHGILKNJ_00777.
- 2-Oxoglutarate + L-Aspartate <-> L-Glutamate + Oxaloacetate in the cytosol. Aspartate transaminase (EC 2.6.1.1), encoded by OHGILKNJ_00184 or OHGILKNJ_02288 or OHGILKNJ_02926 or OHGILKNJ_04285.
- L-Asparagine + H2O -> L-Aspartate + Ammonium in the periplasm. L-asparaginase (EC 3.5.1.1, 3.5.1.38, 3.5.5.4), encoded by OHGILKNJ_03918.
- L-Asparagine + H2O -> L-Aspartate + Ammonium in the cytosol. L-asparaginase (EC 3.5.1.1, 3.5.1.38, 3.5.5.4), encoded by OHGILKNJ_02840 or OHGILKNJ_03918.
- L-Aspartate + ATP + L-Glutamine + H2O -> AMP + L-Asparagine + L-Glutamate + H+ + Diphosphate in the cytosol. Asparagine synthase (glutamine-hydrolysing) (EC 6.3.5.4), encoded by OHGILKNJ_02649.
- L-Aspartate + ATP + Ammonium -> AMP + L-Asparagine + H+ + Diphosphate in the cytosol. Asparagine synthetase (EC 6.3.1.1, 6.3.5.4), encoded by OHGILKNJ_02649.
- L-Aspartate -> Fumarate + Ammonium in the cytosol. L-aspartase (EC 4.3.1.1), encoded by OHGILKNJ_00088.